Lactobacillus rhamnosus strain LR5 (Tjmoutinho/Lactobacillus): Valine, leucine and isoleucine degradation
Organism: Lacticaseibacillus rhamnosus
4 reactions and 2 genes.
The model file names no subsystems; reactions are grouped by the subsystem or pathway that their identifiers have in BiGG, VMH, KEGG or MetaCyc, so a group may be only a fragment of its pathway.

1. L-Isoleucine:2-oxoglutarate aminotransferase, EC 2.6.1.42
   2-Oxoglutarate + L-Isoleucine <=> L-Glutamate + 3MOP  (cytosol)
   Genes: 47715_._310_._peg_._1953

2. L-Valine:2-oxoglutarate aminotransferase, EC 2.6.1.42, 2.6.1.6
   2-Oxoglutarate + L-Valine <=> L-Glutamate + 3-Methyl-2-oxobutanoate  (cytosol)
   Genes: 47715_._310_._peg_._1953

3. L-Leucine:2-oxoglutarate aminotransferase, EC 2.6.1.42, 2.6.1.6, 2.6.1.67
   2-Oxoglutarate + L-Leucine <=> L-Glutamate + 4MOP  (cytosol)
   Genes: 47715_._310_._peg_._1953

4. acetyl-CoA:propanoyl-CoA 2-C-acetyltransferase, EC 2.3.1.16, 2.3.1.9
   Acetyl-CoA + Propionyl-CoA <=> CoA + 2-Methylacetoacetyl-CoA  (cytosol)
   Genes: 47715_._310_._peg_._1759

Genes: 47715_._310_._peg_._1953, 47715_._310_._peg_._1759